Pathway: Nitrogen cycle - Paraglaciecola sp. T6c
KEGG pathway pat01310
Organism: Paraglaciecola sp. T6c (Prokaryotes > Bacteria > other Gammaproteobacteria > Paraglaciecola)
Genes are placed on KEGG's reference pathway by orthology. The organism may not use every step.
Class: Pathway map

[Assimilatory nitrate reduction, nitrate => ammonia (module M00531, partly present)]
(1) Nitrate => Nitrite. Nitrite + Acceptor + H2O <=> Nitrate + Reduced acceptor (R00798, EC 1.7.99.-). Catalysed by assimilatory nitrate reductase catalytic subunit: Patl_2532.
(2) Nitrite => Ammonia. Ammonia + 3 NAD+ + 2 H2O <=> Nitrite + 3 NADH + 3 H+ (R00787, EC 1.7.1.15). Catalysed by nitrite reductase (NADH) large subunit: Patl_2534; nitrite reductase (NADH) small subunit: Patl_2533.
